Pathway: Metabolic pathways - Thalassovita mediterranea (part 1 of 6)
KEGG pathway tmd01100
Organism: Thalassovita mediterranea (Prokaryotes > Bacteria > Alphaproteobacteria > Thalassovita)
Derived from the reference map by orthology, which does not show that the pathway is active here.
Class: Pathway map

Fatty acid biosynthesis, elongation (module M00083, complete in this genome):
1. Acetyl-[acyl-carrier protein] + Malonyl-[acyl-carrier protein] <=> Acetoacetyl-[acp]. Acetyl-[acyl-carrier protein] + Malonyl-[acyl-carrier protein] <=> Acetoacetyl-[acp] + CO2 + Acyl-carrier protein (R04355, EC 2.3.1.179). Catalysed by 3-oxoacyl-[acyl-carrier-protein] synthase II: fabF (KUV46_14710).
2. Acetoacetyl-[acp] <=> (3R)-3-Hydroxybutanoyl-[acyl-carrier protein]. (3R)-3-Hydroxybutanoyl-[acyl-carrier protein] + NADP+ <=> Acetoacetyl-[acp] + NADPH + H+ (R04533, EC 1.1.1.100). Catalysed by 3-oxoacyl-[acyl-carrier protein] reductase: KUV46_06360, KUV46_11230, KUV46_11265, fabG (KUV46_14720).
3. (3R)-3-Hydroxybutanoyl-[acyl-carrier protein] <=> But-2-enoyl-[acyl-carrier protein]. (3R)-3-Hydroxybutanoyl-[acyl-carrier protein] <=> But-2-enoyl-[acyl-carrier protein] + H2O (R04428, EC 4.2.1.59). Catalysed by 3-hydroxyacyl-[acyl-carrier protein] dehydratase / trans-2-decenoyl-[acyl-carrier protein] isomerase: fabA (KUV46_07070).
4. But-2-enoyl-[acyl-carrier protein] <=> Butyryl-[acp]. Butyryl-[acp] + NAD+ <=> But-2-enoyl-[acyl-carrier protein] + NADH + H+ (R04429, EC 1.3.1.9). Catalysed by enoyl-[acyl-carrier protein] reductase I: KUV46_07075; enoyl-[acyl-carrier protein] reductase II: KUV46_08475. Alternatively: Butyryl-[acp] + NADP+ <=> But-2-enoyl-[acyl-carrier protein] + NADPH + H+ (R04430, EC 1.3.1.10). Catalysed by enoyl-[acyl-carrier protein] reductase I: KUV46_07075.
5. Butyryl-[acp] + Malonyl-[acyl-carrier protein] <=> 3-Oxohexanoyl-[acp]. Butyryl-[acp] + Malonyl-[acyl-carrier protein] <=> 3-Oxohexanoyl-[acp] + CO2 + Acyl-carrier protein (R04952, EC 2.3.1.179). Catalysed by 3-oxoacyl-[acyl-carrier-protein] synthase II: fabF.
6. 3-Oxohexanoyl-[acp] <=> (3R)-3-Hydroxyhexanoyl-[acyl-carrier protein]. (3R)-3-Hydroxyhexanoyl-[acyl-carrier protein] + NADP+ <=> 3-Oxohexanoyl-[acp] + NADPH + H+ (R04953, EC 1.1.1.100). Catalysed by 3-oxoacyl-[acyl-carrier protein] reductase: KUV46_06360, KUV46_11230, KUV46_11265, fabG.
7. (3R)-3-Hydroxyhexanoyl-[acyl-carrier protein] <=> trans-Hex-2-enoyl-[acp]. (3R)-3-Hydroxyhexanoyl-[acyl-carrier protein] <=> trans-Hex-2-enoyl-[acp] + H2O (R04954, EC 4.2.1.59). Catalysed by 3-hydroxyacyl-[acyl-carrier protein] dehydratase / trans-2-decenoyl-[acyl-carrier protein] isomerase: fabA.
8. trans-Hex-2-enoyl-[acp] <=> Hexanoyl-[acp]. Hexanoyl-[acp] + NAD+ <=> trans-Hex-2-enoyl-[acp] + NADH + H+ (R04955, EC 1.3.1.9). Catalysed by enoyl-[acyl-carrier protein] reductase I: KUV46_07075; enoyl-[acyl-carrier protein] reductase II: KUV46_08475. Alternatively: Hexanoyl-[acp] + NADP+ <=> trans-Hex-2-enoyl-[acp] + NADPH + H+ (R04956, EC 1.3.1.10). Catalysed by enoyl-[acyl-carrier protein] reductase I: KUV46_07075.
9. Hexanoyl-[acp] + Malonyl-[acyl-carrier protein] <=> 3-Oxooctanoyl-[acp]. Hexanoyl-[acp] + Malonyl-[acyl-carrier protein] <=> 3-Oxooctanoyl-[acp] + CO2 + Acyl-carrier protein (R04957, EC 2.3.1.179). Catalysed by 3-oxoacyl-[acyl-carrier-protein] synthase II: fabF.
10. 3-Oxooctanoyl-[acp] <=> (3R)-3-Hydroxyoctanoyl-[acyl-carrier protein]. (3R)-3-Hydroxyoctanoyl-[acyl-carrier protein] + NADP+ <=> 3-Oxooctanoyl-[acp] + NADPH + H+ (R04536, EC 1.1.1.100). Catalysed by 3-oxoacyl-[acyl-carrier protein] reductase: KUV46_06360, KUV46_11230, KUV46_11265, fabG.
11. (3R)-3-Hydroxyoctanoyl-[acyl-carrier protein] <=> trans-Oct-2-enoyl-[acp]. (3R)-3-Hydroxyoctanoyl-[acyl-carrier protein] <=> trans-Oct-2-enoyl-[acp] + H2O (R04537, EC 4.2.1.59). Catalysed by 3-hydroxyacyl-[acyl-carrier protein] dehydratase / trans-2-decenoyl-[acyl-carrier protein] isomerase: fabA.
12. trans-Oct-2-enoyl-[acp] <=> Octanoyl-[acp]. Octanoyl-[acp] + NAD+ <=> trans-Oct-2-enoyl-[acp] + NADH + H+ (R04958, EC 1.3.1.9). Catalysed by enoyl-[acyl-carrier protein] reductase I: KUV46_07075; enoyl-[acyl-carrier protein] reductase II: KUV46_08475. Alternatively: Octanoyl-[acp] + NADP+ <=> trans-Oct-2-enoyl-[acp] + NADPH + H+ (R04959, EC 1.3.1.10). Catalysed by enoyl-[acyl-carrier protein] reductase I: KUV46_07075.
13. Octanoyl-[acp] + Malonyl-[acyl-carrier protein] <=> 3-Oxodecanoyl-[acp]. Octanoyl-[acp] + Malonyl-[acyl-carrier protein] <=> 3-Oxodecanoyl-[acp] + CO2 + Acyl-carrier protein (R04960, EC 2.3.1.179). Catalysed by 3-oxoacyl-[acyl-carrier-protein] synthase II: fabF.
14. 3-Oxodecanoyl-[acp] <=> (3R)-3-Hydroxydecanoyl-[acyl-carrier protein]. (3R)-3-Hydroxydecanoyl-[acyl-carrier protein] + NADP+ <=> 3-Oxodecanoyl-[acp] + NADPH (R04534, EC 1.1.1.100). Catalysed by 3-oxoacyl-[acyl-carrier protein] reductase: KUV46_06360, KUV46_11230, KUV46_11265, fabG.
15. (3R)-3-Hydroxydecanoyl-[acyl-carrier protein] <=> trans-Dec-2-enoyl-[acp]. (3R)-3-Hydroxydecanoyl-[acyl-carrier protein] <=> trans-Dec-2-enoyl-[acp] + H2O (R04535, EC 4.2.1.59). Catalysed by 3-hydroxyacyl-[acyl-carrier protein] dehydratase / trans-2-decenoyl-[acyl-carrier protein] isomerase: fabA.
16. trans-Dec-2-enoyl-[acp] <=> Decanoyl-[acp]. Decanoyl-[acp] + NAD+ <=> trans-Dec-2-enoyl-[acp] + NADH + H+ (R04961, EC 1.3.1.9). Catalysed by enoyl-[acyl-carrier protein] reductase I: KUV46_07075; enoyl-[acyl-carrier protein] reductase II: KUV46_08475. Alternatively: Decanoyl-[acp] + NADP+ <=> trans-Dec-2-enoyl-[acp] + NADPH + H+ (R04962, EC 1.3.1.10). Catalysed by enoyl-[acyl-carrier protein] reductase I: KUV46_07075.
17. Decanoyl-[acp] + Malonyl-[acyl-carrier protein] <=> 3-Oxododecanoyl-[acp]. Decanoyl-[acp] + Malonyl-[acyl-carrier protein] <=> 3-Oxododecanoyl-[acp] + CO2 + Acyl-carrier protein (R04963, EC 2.3.1.179). Catalysed by 3-oxoacyl-[acyl-carrier-protein] synthase II: fabF.
18. 3-Oxododecanoyl-[acp] <=> (3R)-3-Hydroxydodecanoyl-[acyl-carrier protein]. (3R)-3-Hydroxydodecanoyl-[acyl-carrier protein] + NADP+ <=> 3-Oxododecanoyl-[acp] + NADPH + H+ (R04964, EC 1.1.1.100). Catalysed by 3-oxoacyl-[acyl-carrier protein] reductase: KUV46_06360, KUV46_11230, KUV46_11265, fabG.
19. (3R)-3-Hydroxydodecanoyl-[acyl-carrier protein] <=> trans-Dodec-2-enoyl-[acp]. (3R)-3-Hydroxydodecanoyl-[acyl-carrier protein] <=> trans-Dodec-2-enoyl-[acp] + H2O (R04965, EC 4.2.1.59). Catalysed by 3-hydroxyacyl-[acyl-carrier protein] dehydratase / trans-2-decenoyl-[acyl-carrier protein] isomerase: fabA.
20. trans-Dodec-2-enoyl-[acp] <=> Dodecanoyl-[acyl-carrier protein]. Dodecanoyl-[acyl-carrier protein] + NAD+ <=> trans-Dodec-2-enoyl-[acp] + NADH + H+ (R04724, EC 1.3.1.9). Catalysed by enoyl-[acyl-carrier protein] reductase I: KUV46_07075; enoyl-[acyl-carrier protein] reductase II: KUV46_08475. Alternatively: Dodecanoyl-[acyl-carrier protein] + NADP+ <=> trans-Dodec-2-enoyl-[acp] + NADPH + H+ (R04725, EC 1.3.1.10). Catalysed by enoyl-[acyl-carrier protein] reductase I: KUV46_07075.
21. Dodecanoyl-[acyl-carrier protein] + Malonyl-[acyl-carrier protein] <=> 3-Oxotetradecanoyl-[acp]. Dodecanoyl-[acyl-carrier protein] + Malonyl-[acyl-carrier protein] <=> 3-Oxotetradecanoyl-[acp] + CO2 + Acyl-carrier protein (R04726, EC 2.3.1.179). Catalysed by 3-oxoacyl-[acyl-carrier-protein] synthase II: fabF.
22. 3-Oxotetradecanoyl-[acp] <=> (3R)-3-Hydroxytetradecanoyl-[acyl-carrier protein]. (3R)-3-Hydroxytetradecanoyl-[acyl-carrier protein] + NADP+ <=> 3-Oxotetradecanoyl-[acp] + NADPH + H+ (R04566, EC 1.1.1.100). Catalysed by 3-oxoacyl-[acyl-carrier protein] reductase: KUV46_06360, KUV46_11230, KUV46_11265, fabG.
23. (3R)-3-Hydroxytetradecanoyl-[acyl-carrier protein] <=> trans-Tetradec-2-enoyl-[acp]. (3R)-3-Hydroxytetradecanoyl-[acyl-carrier protein] <=> trans-Tetradec-2-enoyl-[acp] + H2O (R04568, EC 4.2.1.59). Catalysed by 3-hydroxyacyl-[acyl-carrier protein] dehydratase / trans-2-decenoyl-[acyl-carrier protein] isomerase: fabA.
24. trans-Tetradec-2-enoyl-[acp] <=> Tetradecanoyl-[acp]. Tetradecanoyl-[acp] + NAD+ <=> trans-Tetradec-2-enoyl-[acp] + NADH + H+ (R04966, EC 1.3.1.9). Catalysed by enoyl-[acyl-carrier protein] reductase I: KUV46_07075; enoyl-[acyl-carrier protein] reductase II: KUV46_08475. Alternatively: Tetradecanoyl-[acp] + NADP+ <=> trans-Tetradec-2-enoyl-[acp] + NADPH + H+ (R04967, EC 1.3.1.10). Catalysed by enoyl-[acyl-carrier protein] reductase I: KUV46_07075.
25. Tetradecanoyl-[acp] + Malonyl-[acyl-carrier protein] <=> 3-Oxohexadecanoyl-[acp]. Tetradecanoyl-[acp] + Malonyl-[acyl-carrier protein] <=> 3-Oxohexadecanoyl-[acp] + CO2 + Acyl-carrier protein (R04968, EC 2.3.1.179). Catalysed by 3-oxoacyl-[acyl-carrier-protein] synthase II: fabF.
26. 3-Oxohexadecanoyl-[acp] <=> (3R)-3-Hydroxypalmitoyl-[acyl-carrier protein]. (3R)-3-Hydroxypalmitoyl-[acyl-carrier protein] + NADP+ <=> 3-Oxohexadecanoyl-[acp] + NADPH + H+ (R04543, EC 1.1.1.100). Catalysed by 3-oxoacyl-[acyl-carrier protein] reductase: KUV46_06360, KUV46_11230, KUV46_11265, fabG.
27. (3R)-3-Hydroxypalmitoyl-[acyl-carrier protein] <=> trans-Hexadec-2-enoyl-[acp]. (3R)-3-Hydroxypalmitoyl-[acyl-carrier protein] <=> trans-Hexadec-2-enoyl-[acp] + H2O (R04544, EC 4.2.1.59). Catalysed by 3-hydroxyacyl-[acyl-carrier protein] dehydratase / trans-2-decenoyl-[acyl-carrier protein] isomerase: fabA.
28. trans-Hexadec-2-enoyl-[acp] <=> Hexadecanoyl-[acp]. Hexadecanoyl-[acp] + NAD+ <=> trans-Hexadec-2-enoyl-[acp] + NADH + H+ (R04969, EC 1.3.1.9). Catalysed by enoyl-[acyl-carrier protein] reductase I: KUV46_07075; enoyl-[acyl-carrier protein] reductase II: KUV46_08475. Alternatively: Hexadecanoyl-[acp] + NADP+ <=> trans-Hexadec-2-enoyl-[acp] + NADPH + H+ (R04970, EC 1.3.1.10). Catalysed by enoyl-[acyl-carrier protein] reductase I: KUV46_07075.

beta-Oxidation (module M00087, complete in this genome):
1. Palmitoyl-CoA <=> trans-Hexadec-2-enoyl-CoA. Palmitoyl-CoA + FAD <=> trans-Hexadec-2-enoyl-CoA + FADH2 (R01279, EC 1.3.8.7, 1.3.8.8, 1.3.99.-). Catalysed by acyl-CoA dehydrogenase: KUV46_01295, KUV46_03185, KUV46_09665, KUV46_10335, KUV46_11345, KUV46_11875, KUV46_12540, KUV46_14370; long-chain-acyl-CoA dehydrogenase: KUV46_04235; acyl-CoA dehydrogenase: KUV46_03010.
2. trans-Hexadec-2-enoyl-CoA <=> (S)-3-Hydroxyhexadecanoyl-CoA. (S)-3-Hydroxyhexadecanoyl-CoA <=> trans-Hexadec-2-enoyl-CoA + H2O (R04738, EC 4.2.1.17). Catalysed by enoyl-CoA hydratase: KUV46_03700; 3-hydroxyacyl-CoA dehydrogenase / enoyl-CoA hydratase / 3-hydroxybutyryl-CoA epimerase: KUV46_03020, KUV46_04255.
3. (S)-3-Hydroxyhexadecanoyl-CoA <=> 3-Oxopalmitoyl-CoA. (S)-3-Hydroxyhexadecanoyl-CoA + NAD+ <=> 3-Oxopalmitoyl-CoA + NADH + H+ (R04737, EC 1.1.1.35). Catalysed by 3-hydroxyacyl-CoA dehydrogenase / enoyl-CoA hydratase / 3-hydroxybutyryl-CoA epimerase: KUV46_03020, KUV46_04255.
4. 3-Oxopalmitoyl-CoA <=> Tetradecanoyl-CoA + Acetyl-CoA. Reaction R03991. No gene is listed for this step.
5. Tetradecanoyl-CoA <=> trans-Tetradec-2-enoyl-CoA. Tetradecanoyl-CoA + FAD <=> trans-Tetradec-2-enoyl-CoA + FADH2 (R03990, EC 1.3.8.7, 1.3.8.8, 1.3.99.-). Catalysed by acyl-CoA dehydrogenase: KUV46_01295, KUV46_03185, KUV46_09665, KUV46_10335, KUV46_11345, KUV46_11875, KUV46_12540, KUV46_14370; long-chain-acyl-CoA dehydrogenase: KUV46_04235; acyl-CoA dehydrogenase: KUV46_03010.
6. trans-Tetradec-2-enoyl-CoA <=> (S)-3-Hydroxytetradecanoyl-CoA. (S)-3-Hydroxytetradecanoyl-CoA <=> trans-Tetradec-2-enoyl-CoA + H2O (R04740, EC 4.2.1.17). Catalysed by enoyl-CoA hydratase: KUV46_03700; 3-hydroxyacyl-CoA dehydrogenase / enoyl-CoA hydratase / 3-hydroxybutyryl-CoA epimerase: KUV46_03020, KUV46_04255.
7. (S)-3-Hydroxytetradecanoyl-CoA <=> 3-Oxotetradecanoyl-CoA. (S)-3-Hydroxytetradecanoyl-CoA + NAD+ <=> 3-Oxotetradecanoyl-CoA + NADH (R04739, EC 1.1.1.35). Catalysed by 3-hydroxyacyl-CoA dehydrogenase / enoyl-CoA hydratase / 3-hydroxybutyryl-CoA epimerase: KUV46_03020, KUV46_04255.
8. 3-Oxotetradecanoyl-CoA <=> Lauroyl-CoA + Acetyl-CoA. Reaction R03858. No gene is listed for this step.
9. Lauroyl-CoA <=> 2-trans-Dodecenoyl-CoA. Lauroyl-CoA + FAD <=> 2-trans-Dodecenoyl-CoA + FADH2 (R03857, EC 1.3.8.7, 1.3.8.8, 1.3.99.-). Catalysed by acyl-CoA dehydrogenase: KUV46_01295, KUV46_03185, KUV46_09665, KUV46_10335, KUV46_11345, KUV46_11875, KUV46_12540, KUV46_14370; long-chain-acyl-CoA dehydrogenase: KUV46_04235; acyl-CoA dehydrogenase: KUV46_03010.
10. 2-trans-Dodecenoyl-CoA <=> (S)-3-Hydroxydodecanoyl-CoA. (S)-3-Hydroxydodecanoyl-CoA <=> 2-trans-Dodecenoyl-CoA + H2O (R04170, EC 4.2.1.17). Catalysed by enoyl-CoA hydratase: KUV46_03700; 3-hydroxyacyl-CoA dehydrogenase / enoyl-CoA hydratase / 3-hydroxybutyryl-CoA epimerase: KUV46_03020, KUV46_04255.
11. (S)-3-Hydroxydodecanoyl-CoA <=> 3-Oxododecanoyl-CoA. (S)-3-Hydroxydodecanoyl-CoA + NAD+ <=> 3-Oxododecanoyl-CoA + NADH + H+ (R04741, EC 1.1.1.35). Catalysed by 3-hydroxyacyl-CoA dehydrogenase / enoyl-CoA hydratase / 3-hydroxybutyryl-CoA epimerase: KUV46_03020, KUV46_04255.
12. 3-Oxododecanoyl-CoA <=> Decanoyl-CoA + Acetyl-CoA. Reaction R04742. No gene is listed for this step.
13. Decanoyl-CoA <=> trans-Dec-2-enoyl-CoA. Decanoyl-CoA + FAD <=> trans-Dec-2-enoyl-CoA + FADH2 (R04754, EC 1.3.8.7, 1.3.8.8, 1.3.99.-). Catalysed by acyl-CoA dehydrogenase: KUV46_01295, KUV46_03185, KUV46_09665, KUV46_10335, KUV46_11345, KUV46_11875, KUV46_12540, KUV46_14370; long-chain-acyl-CoA dehydrogenase: KUV46_04235; acyl-CoA dehydrogenase: KUV46_03010.
14. trans-Dec-2-enoyl-CoA <=> (S)-Hydroxydecanoyl-CoA. (S)-Hydroxydecanoyl-CoA <=> trans-Dec-2-enoyl-CoA + H2O (R04744, EC 4.2.1.17). Catalysed by enoyl-CoA hydratase: KUV46_03700; 3-hydroxyacyl-CoA dehydrogenase / enoyl-CoA hydratase / 3-hydroxybutyryl-CoA epimerase: KUV46_03020, KUV46_04255.
15. (S)-Hydroxydecanoyl-CoA <=> 3-Oxodecanoyl-CoA. Reaction R04743. No gene is listed for this step.
16. 3-Oxodecanoyl-CoA <=> Octanoyl-CoA + Acetyl-CoA. Reaction R03778. No gene is listed for this step.
17. Octanoyl-CoA <=> trans-Oct-2-enoyl-CoA. Octanoyl-CoA + FAD <=> trans-Oct-2-enoyl-CoA + FADH2 (R03777, EC 1.3.8.7, 1.3.8.8, 1.3.99.-). Catalysed by acyl-CoA dehydrogenase: KUV46_01295, KUV46_03185, KUV46_09665, KUV46_10335, KUV46_11345, KUV46_11875, KUV46_12540, KUV46_14370; long-chain-acyl-CoA dehydrogenase: KUV46_04235; acyl-CoA dehydrogenase: KUV46_03010.
18. trans-Oct-2-enoyl-CoA <=> (S)-3-Hydroxyoctanoyl-CoA. (S)-3-Hydroxyoctanoyl-CoA <=> trans-Oct-2-enoyl-CoA + H2O (R04746, EC 4.2.1.17). Catalysed by enoyl-CoA hydratase: KUV46_03700; 3-hydroxyacyl-CoA dehydrogenase / enoyl-CoA hydratase / 3-hydroxybutyryl-CoA epimerase: KUV46_03020, KUV46_04255.
19. (S)-3-Hydroxyoctanoyl-CoA <=> 3-Oxooctanoyl-CoA. (S)-3-Hydroxyoctanoyl-CoA + NAD+ <=> 3-Oxooctanoyl-CoA + NADH + H+ (R04745, EC 1.1.1.35). Catalysed by 3-hydroxyacyl-CoA dehydrogenase / enoyl-CoA hydratase / 3-hydroxybutyryl-CoA epimerase: KUV46_03020, KUV46_04255.
20. 3-Oxooctanoyl-CoA <=> Hexanoyl-CoA + Acetyl-CoA. Reaction R04747. No gene is listed for this step.
21. Hexanoyl-CoA <=> trans-Hex-2-enoyl-CoA. Hexanoyl-CoA + FAD <=> trans-Hex-2-enoyl-CoA + FADH2 (R04751, EC 1.3.8.7, 1.3.8.8, 1.3.99.-). Catalysed by acyl-CoA dehydrogenase: KUV46_01295, KUV46_03185, KUV46_09665, KUV46_10335, KUV46_11345, KUV46_11875, KUV46_12540, KUV46_14370; long-chain-acyl-CoA dehydrogenase: KUV46_04235; acyl-CoA dehydrogenase: KUV46_03010.
22. trans-Hex-2-enoyl-CoA <=> (S)-Hydroxyhexanoyl-CoA. (S)-Hydroxyhexanoyl-CoA <=> trans-Hex-2-enoyl-CoA + H2O (R04749, EC 4.2.1.17). Catalysed by enoyl-CoA hydratase: KUV46_03700; 3-hydroxyacyl-CoA dehydrogenase / enoyl-CoA hydratase / 3-hydroxybutyryl-CoA epimerase: KUV46_03020, KUV46_04255.
23. (S)-Hydroxyhexanoyl-CoA <=> 3-Oxohexanoyl-CoA. (S)-Hydroxyhexanoyl-CoA + NAD+ <=> 3-Oxohexanoyl-CoA + NADH + H+ (R04748, EC 1.1.1.35). Catalysed by 3-hydroxyacyl-CoA dehydrogenase / enoyl-CoA hydratase / 3-hydroxybutyryl-CoA epimerase: KUV46_03020, KUV46_04255.
24. 3-Oxohexanoyl-CoA <=> Butanoyl-CoA + Acetyl-CoA. Acetyl-CoA + Butanoyl-CoA <=> CoA + 3-Oxohexanoyl-CoA (R01177, EC 2.3.1.9). Catalysed by acetyl-CoA C-acetyltransferase: KUV46_00005, KUV46_01325, KUV46_02050, KUV46_03015, KUV46_04245, KUV46_08800, KUV46_12260.
25. Butanoyl-CoA <=> Crotonoyl-CoA. Butanoyl-CoA + FAD <=> FADH2 + Crotonoyl-CoA (R01175, EC 1.3.8.7, 1.3.99.-). Catalysed by acyl-CoA dehydrogenase: KUV46_01295, KUV46_03185, KUV46_09665, KUV46_10335, KUV46_11345, KUV46_11875, KUV46_12540, KUV46_14370; acyl-CoA dehydrogenase: KUV46_03010.
26. Crotonoyl-CoA <=> (S)-3-Hydroxybutanoyl-CoA. (S)-3-Hydroxybutanoyl-CoA <=> Crotonoyl-CoA + H2O (R03026, EC 4.2.1.17). Catalysed by enoyl-CoA hydratase: KUV46_03700; 3-hydroxyacyl-CoA dehydrogenase / enoyl-CoA hydratase / 3-hydroxybutyryl-CoA epimerase: KUV46_03020, KUV46_04255.
27. (S)-3-Hydroxybutanoyl-CoA <=> Acetoacetyl-CoA. (S)-3-Hydroxybutanoyl-CoA + NAD+ <=> Acetoacetyl-CoA + NADH + H+ (R01975, EC 1.1.1.35). Catalysed by 3-hydroxyacyl-CoA dehydrogenase / enoyl-CoA hydratase / 3-hydroxybutyryl-CoA epimerase: KUV46_03020, KUV46_04255.
28. Acetoacetyl-CoA <=> Acetyl-CoA. 2 Acetyl-CoA <=> CoA + Acetoacetyl-CoA (R00238, EC 2.3.1.9). Catalysed by acetyl-CoA C-acetyltransferase: KUV46_00005, KUV46_01325, KUV46_02050, KUV46_03015, KUV46_04245, KUV46_08800, KUV46_12260.

Tetrahydrofolate biosynthesis, GTP => THF (module M00126, complete in this genome):
1. GTP <=> Formamidopyrimidine nucleoside triphosphate. GTP + H2O <=> Formamidopyrimidine nucleoside triphosphate (R00428, EC 3.5.4.16). Catalysed by GTP cyclohydrolase IA: folE (KUV46_04675).
2. Formamidopyrimidine nucleoside triphosphate <=> 2,5-Diaminopyrimidine nucleoside triphosphate. Formamidopyrimidine nucleoside triphosphate + H2O <=> 2,5-Diaminopyrimidine nucleoside triphosphate + Formate (R05046, EC 3.5.4.16). Catalysed by GTP cyclohydrolase IA: folE.
3. 2,5-Diaminopyrimidine nucleoside triphosphate <=> 2,5-Diamino-6-(5'-triphosphoryl-3',4'-trihydroxy-2'-oxopentyl)-amino-4-oxopyrimidine (R05048, EC 3.5.4.16). Catalysed by GTP cyclohydrolase IA: folE.
4. 2,5-Diamino-6-(5'-triphosphoryl-3',4'-trihydroxy-2'-oxopentyl)-amino-4-oxopyrimidine <=> 7,8-Dihydroneopterin 3'-triphosphate. 7,8-Dihydroneopterin 3'-triphosphate + H2O <=> 2,5-Diamino-6-(5'-triphosphoryl-3',4'-trihydroxy-2'-oxopentyl)-amino-4-oxopyrimidine (R04639, EC 3.5.4.16). Catalysed by GTP cyclohydrolase IA: folE.
5. 7,8-Dihydroneopterin 3'-triphosphate <=> Dihydroneopterin phosphate. Reaction R04638. No gene is listed for this step.
6. Dihydroneopterin phosphate <=> 7,8-Dihydroneopterin. Reaction R04621. No gene is listed for this step.
Alternative to steps 5-6: 7,8-Dihydroneopterin 3'-triphosphate <=> 7,8-Dihydroneopterin. 7,8-Dihydroneopterin 3'-triphosphate + 3 H2O <=> 7,8-Dihydroneopterin + 3 Orthophosphate (R04620, EC 3.1.3.1). Catalysed by alkaline phosphatase: KUV46_06280; alkaline phosphatase D: KUV46_05570, KUV46_08700.
7. 7,8-Dihydroneopterin <=> 6-(Hydroxymethyl)-7,8-dihydropterin. 7,8-Dihydroneopterin <=> Glycolaldehyde + 6-(Hydroxymethyl)-7,8-dihydropterin (R03504, EC 4.1.2.25). Catalysed by 7,8-dihydroneopterin aldolase/epimerase/oxygenase: folB (KUV46_05605).
8. 6-(Hydroxymethyl)-7,8-dihydropterin <=> 6-Hydroxymethyl-7,8-dihydropterin diphosphate. ATP + 6-(Hydroxymethyl)-7,8-dihydropterin <=> AMP + 6-Hydroxymethyl-7,8-dihydropterin diphosphate (R03503, EC 2.7.6.3). Catalysed by 2-amino-4-hydroxy-6-hydroxymethyldihydropteridine diphosphokinase: folK (KUV46_05600).
9. From the product of step 7: 6-(Hydroxymethyl)-7,8-dihydropterin <=> Dihydropteroate. 6-(Hydroxymethyl)-7,8-dihydropterin + 4-Aminobenzoate <=> Dihydropteroate + H2O (R03066, EC 2.5.1.15). Catalysed by dihydropteroate synthase: folP (KUV46_05610).
10. From the product of step 8: 6-Hydroxymethyl-7,8-dihydropterin diphosphate <=> Dihydropteroate. 6-Hydroxymethyl-7,8-dihydropterin diphosphate + 4-Aminobenzoate <=> Diphosphate + Dihydropteroate (R03067, EC 2.5.1.15). Catalysed by dihydropteroate synthase: folP.
11. Dihydropteroate <=> Dihydrofolate. ATP + Dihydropteroate + L-Glutamate <=> ADP + Orthophosphate + Dihydrofolate (R02237, EC 6.3.2.12, 6.3.2.17). Catalysed by dihydrofolate synthase / folylpolyglutamate synthase: KUV46_06340.
12. Dihydrofolate <=> Tetrahydrofolate. Tetrahydrofolate + NAD+ <=> Dihydrofolate + NADH + H+ (R00936, EC 1.5.1.3). Catalysed by dihydrofolate reductase: KUV46_02720. Alternatively: Tetrahydrofolate + NADP+ <=> Dihydrofolate + NADPH + H+ (R00939, EC 1.5.1.3). Catalysed by dihydrofolate reductase: KUV46_02720.

Citrate cycle (TCA cycle, Krebs cycle) (module M00009, complete in this genome):
1. Acetyl-CoA + Oxaloacetate <=> Citrate. Citrate + CoA <=> Acetyl-CoA + H2O + Oxaloacetate (R00351, EC 2.3.3.1). Catalysed by citrate synthase: gltA (KUV46_13535).
2. Citrate <=> Isocitrate. Citrate <=> cis-Aconitate + H2O (R01325, EC 4.2.1.3). Catalysed by aconitate hydratase: acnA (KUV46_03835). Then: Isocitrate <=> cis-Aconitate + H2O (R01900, EC 4.2.1.3). Catalysed by aconitate hydratase: acnA. Alternatively: Citrate <=> Isocitrate (R01324, EC 4.2.1.3). Catalysed by aconitate hydratase: acnA.
3. Isocitrate <=> 2-Oxoglutarate. Isocitrate + NADP+ <=> Oxalosuccinate + NADPH + H+ (R01899, EC 1.1.1.42). Catalysed by isocitrate dehydrogenase: KUV46_08645. Then: Oxalosuccinate <=> 2-Oxoglutarate + CO2 (R00268, EC 1.1.1.42). Catalysed by isocitrate dehydrogenase: KUV46_08645. Alternatively: Isocitrate + NADP+ <=> 2-Oxoglutarate + CO2 + NADPH + H+ (R00267, EC 1.1.1.42). Catalysed by isocitrate dehydrogenase: KUV46_08645.
4. 2-Oxoglutarate + Enzyme N6-(lipoyl)lysine => [Dihydrolipoyllysine-residue succinyltransferase] S-succinyldihydrolipoyllysine. 2-Oxoglutarate + Thiamin diphosphate <=> 3-Carboxy-1-hydroxypropyl-ThPP + CO2 (R00621, EC 1.2.4.2). Catalysed by 2-oxoglutarate dehydrogenase E1 component: KUV46_05550. Then: 3-Carboxy-1-hydroxypropyl-ThPP + Enzyme N6-(lipoyl)lysine <=> [Dihydrolipoyllysine-residue succinyltransferase] S-succinyldihydrolipoyllysine + Thiamin diphosphate (R03316, EC 1.2.4.2). Catalysed by 2-oxoglutarate dehydrogenase E1 component: KUV46_05550. Alternatively: 2-Oxoglutarate + Enzyme N6-(lipoyl)lysine <=> [Dihydrolipoyllysine-residue succinyltransferase] S-succinyldihydrolipoyllysine + CO2 (R01700, EC 1.2.4.2). Catalysed by 2-oxoglutarate dehydrogenase E1 component: KUV46_05550.
5. [Dihydrolipoyllysine-residue succinyltransferase] S-succinyldihydrolipoyllysine => Succinyl-CoA + Enzyme N6-(dihydrolipoyl)lysine. Succinyl-CoA + Enzyme N6-(dihydrolipoyl)lysine <=> CoA + [Dihydrolipoyllysine-residue succinyltransferase] S-succinyldihydrolipoyllysine (R02570, EC 2.3.1.61). Catalysed by 2-oxoglutarate dehydrogenase E2 component (dihydrolipoamide succinyltransferase): odhB (KUV46_05545).
6. Enzyme N6-(dihydrolipoyl)lysine <=> Enzyme N6-(lipoyl)lysine. Enzyme N6-(dihydrolipoyl)lysine + NAD+ <=> Enzyme N6-(lipoyl)lysine + NADH + H+ (R07618, EC 1.8.1.4). Catalysed by dihydrolipoyl dehydrogenase: lpdA (KUV46_03985), KUV46_06795, lpdA (KUV46_13435).
7. Succinyl-CoA <=> Succinate. ATP + Succinate + CoA <=> ADP + Orthophosphate + Succinyl-CoA (R00405, EC 6.2.1.5). Catalysed by succinyl-CoA synthetase alpha subunit: sucD (KUV46_05555); succinyl-CoA synthetase beta subunit: sucC (KUV46_05560).
8. Succinate <=> Fumarate. Quinone + Succinate <=> Hydroquinone + Fumarate (R02164, EC 1.3.5.1). Catalysed by succinate dehydrogenase flavoprotein subunit: sdhA (KUV46_05655); succinate dehydrogenase iron-sulfur subunit: KUV46_05645; succinate dehydrogenase cytochrome b subunit: sdhC (KUV46_05665); succinate dehydrogenase membrane anchor subunit: sdhD (KUV46_05660).
9. Fumarate <=> (S)-Malate. (S)-Malate <=> Fumarate + H2O (R01082, EC 4.2.1.2). Catalysed by fumarate hydratase, class II: fumC (KUV46_02805).
10. (S)-Malate <=> Oxaloacetate. (S)-Malate + NAD+ <=> Oxaloacetate + NADH + H+ (R00342, EC 1.1.1.37). Catalysed by malate dehydrogenase: KUV46_11225.

Valine/isoleucine biosynthesis, pyruvate => valine / 2-oxobutanoate => isoleucine (module M00019, complete in this genome):
1. Pyruvate <=> (S)-2-Acetolactate. (S)-2-Acetolactate + CO2 <=> 2 Pyruvate (R00226, EC 2.2.1.6). Catalysed by acetolactate synthase I/II/III large subunit: KUV46_02650, KUV46_09795; acetolactate synthase I/III small subunit: ilvN (KUV46_02645).
2. (S)-2-Acetolactate <=> 3-Hydroxy-3-methyl-2-oxobutanoic acid (R05071, EC 1.1.1.86). Catalysed by ketol-acid reductoisomerase: ilvC (KUV46_02630).
3. 3-Hydroxy-3-methyl-2-oxobutanoic acid => (R)-2,3-Dihydroxy-3-methylbutanoate. (R)-2,3-Dihydroxy-3-methylbutanoate + NADP+ <=> 3-Hydroxy-3-methyl-2-oxobutanoic acid + NADPH + H+ (R04440, EC 1.1.1.86). Catalysed by ketol-acid reductoisomerase: ilvC.
Alternative to steps 2-3: (S)-2-Acetolactate => (R)-2,3-Dihydroxy-3-methylbutanoate. (R)-2,3-Dihydroxy-3-methylbutanoate + NADP+ <=> (S)-2-Acetolactate + NADPH + H+ (R04439, EC 1.1.1.86). Catalysed by ketol-acid reductoisomerase: ilvC.
4. (R)-2,3-Dihydroxy-3-methylbutanoate <=> 3-Methyl-2-oxobutanoic acid. (R)-2,3-Dihydroxy-3-methylbutanoate <=> 3-Methyl-2-oxobutanoic acid + H2O (R04441, EC 4.2.1.9). Catalysed by dihydroxy-acid dehydratase: ilvD (KUV46_12595).
5. 3-Methyl-2-oxobutanoic acid <=> L-Valine. L-Valine + 2-Oxoglutarate <=> 3-Methyl-2-oxobutanoic acid + L-Glutamate (R01214, EC 2.6.1.42). Catalysed by branched-chain amino acid aminotransferase: KUV46_07310, KUV46_09505.
6. New starting compound: 2-Oxobutanoate <=> (S)-2-Aceto-2-hydroxybutanoate. Pyruvate + 2-Oxobutanoate <=> (S)-2-Aceto-2-hydroxybutanoate + CO2 (R08648, EC 2.2.1.6). Catalysed by acetolactate synthase I/II/III large subunit: KUV46_02650, KUV46_09795; acetolactate synthase I/III small subunit: ilvN.
7. (S)-2-Aceto-2-hydroxybutanoate <=> (R)-3-Hydroxy-3-methyl-2-oxopentanoate (R05069, EC 1.1.1.86). Catalysed by ketol-acid reductoisomerase: ilvC.
8. (R)-3-Hydroxy-3-methyl-2-oxopentanoate => (R)-2,3-Dihydroxy-3-methylpentanoate. (R)-2,3-Dihydroxy-3-methylpentanoate + NADP+ <=> (R)-3-Hydroxy-3-methyl-2-oxopentanoate + NADPH + H+ (R05068, EC 1.1.1.86). Catalysed by ketol-acid reductoisomerase: ilvC.
9. (R)-2,3-Dihydroxy-3-methylpentanoate <=> (S)-3-Methyl-2-oxopentanoic acid. (R)-2,3-Dihydroxy-3-methylpentanoate <=> (S)-3-Methyl-2-oxopentanoic acid + H2O (R05070, EC 4.2.1.9). Catalysed by dihydroxy-acid dehydratase: ilvD.
10. (S)-3-Methyl-2-oxopentanoic acid <=> L-Isoleucine. L-Isoleucine + 2-Oxoglutarate <=> (S)-3-Methyl-2-oxopentanoic acid + L-Glutamate (R02199, EC 2.6.1.42). Catalysed by branched-chain amino acid aminotransferase: KUV46_07310, KUV46_09505.

De novo purine biosynthesis, PRPP + glutamine => IMP (module M00048, complete in this genome):
1. 5-Phospho-alpha-D-ribose 1-diphosphate + L-Glutamine <=> 5-Phosphoribosylamine. 5-Phosphoribosylamine + Diphosphate + L-Glutamate <=> L-Glutamine + 5-Phospho-alpha-D-ribose 1-diphosphate + H2O (R01072, EC 2.4.2.14). Catalysed by amidophosphoribosyltransferase: purF (KUV46_14790).
2. 5-Phosphoribosylamine <=> 5'-Phosphoribosylglycinamide. ATP + 5-Phosphoribosylamine + Glycine <=> ADP + Orthophosphate + 5'-Phosphoribosylglycinamide (R04144, EC 6.3.4.13). Catalysed by phosphoribosylamine---glycine ligase: purD (KUV46_13990).
3. 5'-Phosphoribosylglycinamide <=> 5'-Phosphoribosyl-N-formylglycinamide. 10-Formyltetrahydrofolate + 5'-Phosphoribosylglycinamide <=> Tetrahydrofolate + 5'-Phosphoribosyl-N-formylglycinamide (R04325, EC 2.1.2.2). Catalysed by phosphoribosylglycinamide formyltransferase 1: purN (KUV46_14505).
4. 5'-Phosphoribosyl-N-formylglycinamide <=> 2-(Formamido)-N1-(5'-phosphoribosyl)acetamidine. ATP + 5'-Phosphoribosyl-N-formylglycinamide + L-Glutamine + H2O <=> ADP + Orthophosphate + 2-(Formamido)-N1-(5'-phosphoribosyl)acetamidine + L-Glutamate (R04463, EC 6.3.5.3). Catalysed by phosphoribosylformylglycinamidine synthase subunit PurS: purS (KUV46_08620); phosphoribosylformylglycinamidine synthase subunit PurQ / glutaminase: purQ (KUV46_02310); phosphoribosylformylglycinamidine synthase subunit PurL: purL (KUV46_02270).
5. 2-(Formamido)-N1-(5'-phosphoribosyl)acetamidine <=> Aminoimidazole ribotide. ATP + 2-(Formamido)-N1-(5'-phosphoribosyl)acetamidine <=> ADP + Orthophosphate + Aminoimidazole ribotide (R04208, EC 6.3.3.1). Catalysed by phosphoribosylformylglycinamidine cyclo-ligase: purM (KUV46_14500).
6. Aminoimidazole ribotide <=> 5-Carboxyamino-1-(5-phospho-D-ribosyl)imidazole. ATP + Aminoimidazole ribotide + HCO3- <=> ADP + Orthophosphate + 5-Carboxyamino-1-(5-phospho-D-ribosyl)imidazole (R07404, EC 6.3.4.18). Catalysed by 5-(carboxyamino)imidazole ribonucleotide synthase: KUV46_04520.
7. 5-Carboxyamino-1-(5-phospho-D-ribosyl)imidazole <=> 1-(5-Phospho-D-ribosyl)-5-amino-4-imidazolecarboxylate (R07405, EC 5.4.99.18). Catalysed by 5-(carboxyamino)imidazole ribonucleotide mutase: purE (KUV46_04515).
8. 1-(5-Phospho-D-ribosyl)-5-amino-4-imidazolecarboxylate <=> 1-(5'-Phosphoribosyl)-5-amino-4-(N-succinocarboxamide)-imidazole. ATP + 1-(5-Phospho-D-ribosyl)-5-amino-4-imidazolecarboxylate + L-Aspartate <=> ADP + Orthophosphate + 1-(5'-Phosphoribosyl)-5-amino-4-(N-succinocarboxamide)-imidazole (R04591, EC 6.3.2.6). Catalysed by phosphoribosylaminoimidazole-succinocarboxamide synthase: KUV46_08610.
9. 1-(5'-Phosphoribosyl)-5-amino-4-(N-succinocarboxamide)-imidazole <=> 1-(5'-Phosphoribosyl)-5-amino-4-imidazolecarboxamide. 1-(5'-Phosphoribosyl)-5-amino-4-(N-succinocarboxamide)-imidazole <=> Fumarate + 1-(5'-Phosphoribosyl)-5-amino-4-imidazolecarboxamide (R04559, EC 4.3.2.2). Catalysed by adenylosuccinate lyase: purB (KUV46_09590).
10. 1-(5'-Phosphoribosyl)-5-amino-4-imidazolecarboxamide <=> 1-(5'-Phosphoribosyl)-5-formamido-4-imidazolecarboxamide. 10-Formyltetrahydrofolate + 1-(5'-Phosphoribosyl)-5-amino-4-imidazolecarboxamide <=> Tetrahydrofolate + 1-(5'-Phosphoribosyl)-5-formamido-4-imidazolecarboxamide (R04560, EC 2.1.2.3). Catalysed by phosphoribosylaminoimidazolecarboxamide formyltransferase / IMP cyclohydrolase: purH (KUV46_05115).
11. 1-(5'-Phosphoribosyl)-5-formamido-4-imidazolecarboxamide <=> IMP. IMP + H2O <=> 1-(5'-Phosphoribosyl)-5-formamido-4-imidazolecarboxamide (R01127, EC 3.5.4.10). Catalysed by phosphoribosylaminoimidazolecarboxamide formyltransferase / IMP cyclohydrolase: purH.

Deoxyribonucleotide biosynthesis, ADP/GDP/CDP/UDP => dATP/dGTP/dCTP/dUTP (module M00053, complete in this genome):
1. ADP <=> dADP. dADP + Thioredoxin disulfide + H2O <=> Thioredoxin + ADP (R02017, EC 1.17.4.1). Catalysed by ribonucleoside-diphosphate reductase alpha chain: KUV46_06845, KUV46_14455; ribonucleoside-diphosphate reductase beta chain: KUV46_06870.
2. dADP <=> dATP. ATP + dADP <=> ADP + dATP (R01137, EC 2.7.4.6). Catalysed by nucleoside-diphosphate kinase: ndk (KUV46_14515).
3. New starting compound: GDP <=> dGDP. dGDP + Thioredoxin disulfide + H2O <=> GDP + Thioredoxin (R02019, EC 1.17.4.1). Catalysed by ribonucleoside-diphosphate reductase alpha chain: KUV46_06845, KUV46_14455; ribonucleoside-diphosphate reductase beta chain: KUV46_06870.
4. dGDP <=> dGTP. ATP + dGDP <=> ADP + dGTP (R01857, EC 2.7.4.6). Catalysed by nucleoside-diphosphate kinase: ndk.
5. New starting compound: CDP <=> dCDP. dCDP + Thioredoxin disulfide + H2O <=> Thioredoxin + CDP (R02024, EC 1.17.4.1). Catalysed by ribonucleoside-diphosphate reductase alpha chain: KUV46_06845, KUV46_14455; ribonucleoside-diphosphate reductase beta chain: KUV46_06870.
6. dCDP <=> dCTP. ATP + dCDP <=> ADP + dCTP (R02326, EC 2.7.4.6). Catalysed by nucleoside-diphosphate kinase: ndk.
7. New starting compound: UDP <=> dUDP. dUDP + Thioredoxin disulfide + H2O <=> Thioredoxin + UDP (R02018, EC 1.17.4.1). Catalysed by ribonucleoside-diphosphate reductase alpha chain: KUV46_06845, KUV46_14455; ribonucleoside-diphosphate reductase beta chain: KUV46_06870.
8. dUDP <=> dUTP. ATP + dUDP <=> ADP + dUTP (R02331, EC 2.7.4.6). Catalysed by nucleoside-diphosphate kinase: ndk.

PreQ1 biosynthesis, GTP => 7-Aminomethyl-7-deazaguanine (module M00988, complete in this genome):
1. GTP <=> Formamidopyrimidine nucleoside triphosphate. Reaction R00428 (folE), as in step 1 of module M00126.
2. Formamidopyrimidine nucleoside triphosphate <=> 2,5-Diaminopyrimidine nucleoside triphosphate. Reaction R05046 (folE), as in step 2 of module M00126.
3. 2,5-Diaminopyrimidine nucleoside triphosphate <=> 2,5-Diamino-6-(5'-triphosphoryl-3',4'-trihydroxy-2'-oxopentyl)-amino-4-oxopyrimidine. Reaction R05048 (folE), as in step 3 of module M00126.
4. 2,5-Diamino-6-(5'-triphosphoryl-3',4'-trihydroxy-2'-oxopentyl)-amino-4-oxopyrimidine <=> 7,8-Dihydroneopterin 3'-triphosphate. Reaction R04639 (folE), as in step 4 of module M00126.
5. 7,8-Dihydroneopterin 3'-triphosphate <=> 6-Carboxy-5,6,7,8-tetrahydropterin. 7,8-Dihydroneopterin 3'-triphosphate + H2O <=> 6-Carboxy-5,6,7,8-tetrahydropterin + Acetaldehyde + Triphosphate (R09959, EC 4.1.2.50). Catalysed by 6-pyruvoyltetrahydropterin/6-carboxytetrahydropterin synthase: KUV46_08450.
6. 6-Carboxy-5,6,7,8-tetrahydropterin <=> 7-Carboxy-7-carbaguanine. 6-Carboxy-5,6,7,8-tetrahydropterin <=> 7-Carboxy-7-carbaguanine + Ammonia (R10002, EC 4.3.99.3). Catalysed by 7-carboxy-7-deazaguanine synthase: queE (KUV46_08445).
7. 7-Carboxy-7-carbaguanine <=> 7-Cyano-7-carbaguanine. 2 ATP + Ammonia + 7-Carboxy-7-carbaguanine <=> 2 AMP + 2 Diphosphate + 7-Cyano-7-carbaguanine (R09978, EC 6.3.4.20). Catalysed by 7-cyano-7-deazaguanine synthase: queC (KUV46_08440).
8. 7-Cyano-7-carbaguanine <=> 7-Aminomethyl-7-carbaguanine. 7-Aminomethyl-7-carbaguanine + 2 NADP+ <=> 7-Cyano-7-carbaguanine + 2 NADPH + 2 H+ (R07605, EC 1.7.1.13). Catalysed by 7-cyano-7-deazaguanine reductase: queF (KUV46_08695).

Shikimate pathway, phosphoenolpyruvate + erythrose-4P => chorismate (module M00022, complete in this genome):
1. Phosphoenolpyruvate + D-Erythrose 4-phosphate <=> 2-Dehydro-3-deoxy-D-arabino-heptonate 7-phosphate. Phosphoenolpyruvate + D-Erythrose 4-phosphate + H2O <=> 2-Dehydro-3-deoxy-D-arabino-heptonate 7-phosphate + Orthophosphate (R01826, EC 2.5.1.54). Catalysed by 3-deoxy-7-phosphoheptulonate synthase: KUV46_13895.
